# beta-Lactam resistance - Micromonospora sp. SH-82
KEGG pathway micn01501
Organism: Micromonospora sp. SH-82 (Prokaryotes > Bacteria > Actinomycetota > Micromonospora)
The steps and any description are KEGG's general ones. This genome's genes are matched to them by orthology.
Only part of this genome's gene assignments is listed here.
Class: Human Diseases > Drug resistance: antimicrobial

The beta-lactam antibiotics are the most widely used group of antibiotics, which exert their effect by interfering with the structural crosslinking of peptidoglycans in bacterial cell walls. Over the past decades, a rapid increase in the number of beta-lactam-resistant clinical isolates is observed. Bacterial resistance to beta-lactam antibiotics can be achieved by any of the following strategies: producing inactivating enzymes called beta-lactamases, altering the beta-lactam targets of penicillin-binding proteins (PBPs), reducing transport of beta-lactams into the periplasmic space via changes in porins, and using the mechanisms for exclusion of beta-lactams by way of efflux pumps. Resistance may result from intrinsic properties of organisms, through gene mutations, and through plasmid- and transposon-specified genes.

## Interactions and regulation (reference wiring, genes placed by orthology)
- beta-Lactam antibiotics inhibits WHN02_24370 [ftsI].
- beta-Lactam antibiotics indirectly activates WHN02_01110 [oppC]/WHN02_25745 [oppD]/WHN02_23215 [oppF].

## Genes
- WHN02_24370: penicillin-binding protein 2 [K03587; EC 3.4.16.4]
- WHN02_23215: dipeptide ABC transporter ATP-binding protein [K10823]
- WHN02_01110: ABC transporter permease [K15582]
- WHN02_25745: ABC transporter ATP-binding protein [K15583]
